One subsystem of Latilactobacillus_curvatus_ELA214002_testmultiplegenomes (TheMEMOLab/SalmonMicrobialGenomeAtlas_SMGA), a genome-scale metabolic model of Latilactobacillus curvatus: 3 reactions and 3 genes.
The model file names no subsystems; reactions are grouped by the subsystem or pathway that their identifiers have in BiGG, VMH, KEGG or MetaCyc, so a group may be only a fragment of its pathway.

1. glutamate racemase, EC 5.1.1.3
   L-Glutamate ⇌ D-Glutamate  (cytosol)
   Genes: Latilactobacillus_curvatus_ELA214002__testmultiplegenomes.RAST.CDS.186

2. UDP N acetylmuramoyl L alanine D glutamate ligaseADP forming, EC 6.3.2.9
   ATP + D-Glutamate + UDP-N-acetylmuramoyl-L-alanine → ADP + Phosphate + H+ + UDP-N-acetylmuramoyl-L-alanyl-D-glutamate  (cytosol)
   Genes: Latilactobacillus_curvatus_ELA214002__testmultiplegenomes.RAST.CDS.546

3. UDP N acetylmuramate L alanine ligase ADP forming, EC 6.3.2.8
   ATP + L-Alanine + UDP-N-acetylmuramate → ADP + Phosphate + H+ + UDP-N-acetylmuramoyl-L-alanine  (cytosol)
   Genes: Latilactobacillus_curvatus_ELA214002__testmultiplegenomes.RAST.CDS.317

Genes: Latilactobacillus_curvatus_ELA214002__testmultiplegenomes.RAST.CDS.186, Latilactobacillus_curvatus_ELA214002__testmultiplegenomes.RAST.CDS.546, Latilactobacillus_curvatus_ELA214002__testmultiplegenomes.RAST.CDS.317

Subsystem: D-Glutamine and D-glutamate metabolism